Gut microbiome atlas model msp_0214: Reactions with no subsystem (part 3 of 3)
Organism: Alistipes sp. CAG:268 (metagenomic species pangenome msp_0214)
496 reactions.

340. diacylglycerol kinase (n-C12:0) (rxn08294), EC 2.7.1.107
   ATP + 1,2-Diacyl-sn-glycerol didodecanoyl → ADP + 1,2-didodecanoyl-sn-glycerol 3-phosphate  (cytosol)

341. diacylglycerol kinase (n-C14:0) (rxn08295), EC 2.7.1.107
   ATP + 1,2-Diacyl-sn-glycerol ditetradecanoyl → ADP + 1,2-ditetradecanoyl-sn-glycerol 3-phosphate  (cytosol)

342. diacylglycerol kinase (n-C14:1) (rxn08296), EC 2.7.1.107
   ATP + 1,2-Diacyl-sn-glycerol ditetradec-7-enoyl → ADP + 1,2-ditetradec-7-enoyl-sn-glycerol 3-phosphate  (cytosol)

343. diacylglycerol kinase (n-C16:0) (rxn08297), EC 2.7.1.107
   ATP + 1,2-Diacyl-sn-glycerol dihexadecanoyl → ADP + 1,2-dihexadecanoyl-sn-glycerol 3-phosphate  (cytosol)

344. diacylglycerol kinase (n-C16:1) (rxn08298), EC 2.7.1.107
   ATP + 1,2-Diacyl-sn-glycerol dihexadec-9-enoyl → ADP + 1,2-dihexadec-9-enoyl-sn-glycerol 3-phosphate  (cytosol)

345. diacylglycerol kinase (n-C18:0) (rxn08299), EC 2.7.1.107
   ATP + 1,2-Diacyl-sn-glycerol dioctadecanoyl → ADP + 1,2-dioctadecanoyl-sn-glycerol 3-phosphate  (cytosol)

346. diacylglycerol kinase (n-C18:1) (rxn08300), EC 2.7.1.107
   ATP + 1,2-Diacyl-sn-glycerol dioctadec-11-enoyl → ADP + 1,2-dioctadec-11-enoyl-sn-glycerol 3-phosphate  (cytosol)

347. enoyl-[acyl-carrier-protein] reductase (NADH) (n-C12:1) (rxn08386), EC 1.3.1.9
   NADH + H+ + trans-3-cis-5-dodecenoyl-[acyl-carrier protein] → NAD + cis-dodec-5-enoyl-[acyl-carrier protein]  (cytosol)

348. 3-oxoacyl-[acyl-carrier-protein] synthase (n-C14:1) (rxn07998), EC 2.3.1.41
   H+ + Malonyl-acyl-carrierprotein- + cis-dodec-5-enoyl-[acyl-carrier protein] → CO2 + ACP + 3-oxo-cis-myristol-7-eoyl-[acyl-carrier protein]  (cytosol)

349. 3-oxoacyl-[acyl-carrier-protein] reductase (n-C14:1) (rxn07989), EC 1.1.1.100
   NADPH + H+ + 3-oxo-cis-myristol-7-eoyl-[acyl-carrier protein] → NADP + (R)-3-hydroxy-cis-myristol-7-eoyl-[acyl-carrier protein]  (cytosol)

350. enoyl-[acyl-carrier-protein] reductase (NADPH) (n-C12:1) (rxn08387), EC 1.3.1.10
   NADPH + H+ + trans-3-cis-5-dodecenoyl-[acyl-carrier protein] → NADP + cis-dodec-5-enoyl-[acyl-carrier protein]  (cytosol)

351. enoyl-[acyl-carrier-protein] reductase (NADH) (n-C14:1) (rxn08390), EC 1.3.1.9
   NADH + H+ + trans-3-cis-7-myristoleoyl-[acyl-carrier protein] → NAD + Tetradecenoyl-ACP  (cytosol)

352. 3-oxoacyl-[acyl-carrier-protein] synthase (n-C16:1) (rxn08000), EC 2.3.1.41
   H+ + Malonyl-acyl-carrierprotein- + Tetradecenoyl-ACP → CO2 + ACP + 3-oxo-cis-palm-9-eoyl-[acyl-carrier protein]  (cytosol)

353. 3-oxoacyl-[acyl-carrier-protein] reductase (n-C16:1) (rxn07991), EC 1.1.1.100
   NADPH + H+ + 3-oxo-cis-palm-9-eoyl-[acyl-carrier protein] → NADP + (R)-3-hydroxy-cis-palm-9-eoyl-[acyl-carrier protein]  (cytosol)

354. fatty-acyl-ACP hydrolase (rxn08435), EC 3.1.2.14
   H2O + Tetradecenoyl-ACP → H+ + ACP + tetradecenoate  (cytosol)

355. enoyl-[acyl-carrier-protein] reductase (NADPH) (n-C14:1) (rxn08391), EC 1.3.1.10
   NADPH + H+ + trans-3-cis-7-myristoleoyl-[acyl-carrier protein] → NADP + Tetradecenoyl-ACP  (cytosol)

356. enoyl-[acyl-carrier-protein] reductase (NADH) (n-C16:1) (rxn08394), EC 1.3.1.9
   NADH + H+ + trans-3-cis-9-palmitoleoyl-[acyl-carrier protein] → NAD + Hexadecenoyl-ACP  (cytosol)

357. 3-oxoacyl-[acyl-carrier-protein] synthase (n-C18:1) (rxn08002), EC 2.3.1.41
   H+ + Malonyl-acyl-carrierprotein- + Hexadecenoyl-ACP → CO2 + ACP + 3-oxo-cis-vacc-11-enoyl-[acyl-carrier protein]  (cytosol)

358. 3-oxoacyl-[acyl-carrier-protein] reductase (n-C18:1) (rxn07993), EC 1.1.1.100
   NADPH + H+ + 3-oxo-cis-vacc-11-enoyl-[acyl-carrier protein] → NADP + (R)-3-hydroxy-cis-vacc-11-enoyl-[acyl-carrier protein]  (cytosol)

359. fatty-acyl-ACP hydrolase (rxn08437), EC 3.1.2.14
   H2O + Hexadecenoyl-ACP → H+ + ACP + hexadecenoate  (cytosol)

360. enoyl-[acyl-carrier-protein] reductase (NADPH) (n-C16:1) (rxn08395), EC 1.3.1.10
   NADPH + H+ + trans-3-cis-9-palmitoleoyl-[acyl-carrier protein] → NADP + Hexadecenoyl-ACP  (cytosol)

361. enoyl-[acyl-carrier-protein] reductase (NADH) (n-C18:0) (rxn08396), EC 1.3.1.9
   NADH + H+ + trans-octadec-2-enoyl-[acyl-carrier protein] → NAD + Octadecanoyl-ACP  (cytosol)

362. enoyl-[acyl-carrier-protein] reductase (NADPH) (n-C18:0) (rxn08397), EC 1.3.1.10
   NADPH + H+ + trans-octadec-2-enoyl-[acyl-carrier protein] → NADP + Octadecanoyl-ACP  (cytosol)

363. enoyl-[acyl-carrier-protein] reductase (NADH) (n-C18:1) (rxn08398), EC 1.3.1.9
   NADH + H+ + trans-3-cis-11-vacceoyl-[acyl-carrier protein] → NAD + Octadecenoyl-ACP  (cytosol)

364. fatty-acyl-ACP hydrolase (rxn09455), EC 3.1.2.14
   H2O + Octadecenoyl-ACP → H+ + ACP + octadecenoate  (cytosol)

365. enoyl-[acyl-carrier-protein] reductase (NADPH) (n-C18:1) (rxn08399), EC 1.3.1.10
   NADPH + H+ + trans-3-cis-11-vacceoyl-[acyl-carrier protein] → NADP + Octadecenoyl-ACP  (cytosol)

366. 3-hydroxyacyl-CoA dehydratase (3-hydroxyoctadecanoyl-CoA) (rxn08413), EC 4.2.1.17
   H2O + (2E)-Octadecenoyl-CoA → (S)-3-Hydroxyoctadecanoyl-CoA  (cytosol)

367. fatty-acid-CoA ligase (decanoate transport via vectoral Co-A coupling) (rxn08448), EC 6.2.1.3
   ATP + CoA + H+ + Decanoate → PPi + AMP + Decanoyl-CoA  (cytosol)

368. fatty-acid-CoA ligase (hexanoate transport via vectoral Co-A coupling) (rxn08456), EC 6.2.1.3
   ATP + CoA + H+ + Hexanoate → PPi + AMP + Hexanoyl-CoA  (cytosol)

369. fatty-acid-CoA ligase (octanoate transport via vectoral Co-A coupling) (rxn08457), EC 6.2.1.3
   ATP + CoA + H+ + octanoate → PPi + AMP + Octanoyl-CoA  (cytosol)

370. Glycerophosphodiester phosphodiesterase (Glycerophosphoserine) (rxn08668), EC 3.1.4.46
   H2O + Glycerophosphoserine → L-Serine + Glycerol-3-phosphate  (cytosol)

371. Lysophospholipase L1 (2-acylglycerophosphoethanolamine, n-C12:0) (periplasm) (rxn08803), EC 3.1.1.5
   H2O + 1-Acyl-sn-glycero-3-phosphoethanolamine dodecanoyl → H+ + Glycerophosphoethanolamine + ddca  (cytosol)

372. Lysophospholipase L1 (2-acylglycerophosphoethanolamine, n-C14:0) (periplasm) (rxn08804), EC 3.1.1.5
   H2O + 1-Acyl-sn-glycero-3-phosphoethanolamine tetradecanoyl → H+ + Glycerophosphoethanolamine + Myristic acid  (cytosol)

373. Lysophospholipase L1 (2-acylglycerophosphoethanolamine, n-C14:1) (periplasm) (rxn08805), EC 3.1.1.5
   H2O + 1-Acyl-sn-glycero-3-phosphoethanolamine tetradec-7-enoyl → H+ + Glycerophosphoethanolamine + tetradecenoate  (cytosol)

374. Lysophospholipase L1 (2-acylglycerophosphoethanolamine, n-C16:0) (periplasm) (rxn08806), EC 3.1.1.5
   H2O + 1-Acyl-sn-glycero-3-phosphoethanolamine hexadecanoyl → H+ + Palmitate + Glycerophosphoethanolamine  (cytosol)

375. Lysophospholipase L1 (2-acylglycerophosphoethanolamine, n-C16:1) (periplasm) (rxn08807), EC 3.1.1.5
   H2O + 1-Acyl-sn-glycero-3-phosphoethanolamine hexadec-9-enoyl → H+ + Glycerophosphoethanolamine + hexadecenoate  (cytosol)

376. Lysophospholipase L1 (2-acylglycerophosphoethanolamine, n-C18:0) (periplasm) (rxn08808), EC 3.1.1.5
   H2O + H+ + L-2-Lysophosphatidylethanolamine → Glycerophosphoethanolamine + ocdca  (cytosol)

377. Lysophospholipase L1 (2-acylglycerophosphoethanolamine, n-C18:1) (periplasm) (rxn08809), EC 3.1.1.5
   H2O + L-2-Lysophosphatidylethanolamine → H+ + Glycerophosphoethanolamine + octadecenoate  (cytosol)

378. Lysophospholipase L1 (2-acylglycerophosphoglycerol, n-C12:0) (periplasm) (rxn08810), EC 3.1.1.5
   H2O + 1-Acyl-sn-glycero-3-phosphoglycerol dodecanoyl → H+ + ddca + Glycerophosphoglycerol  (cytosol)

379. Glycerophosphodiester phosphodiesterase (Glycerophosphoglycerol) (rxn08669), EC 3.1.4.46
   H2O + Glycerophosphoglycerol → Glycerol-3-phosphate + Glycerol  (cytosol)

380. Lysophospholipase L1 (2-acylglycerophosphoglycerol, n-C14:0) (periplasm) (rxn08811), EC 3.1.1.5
   H2O + 1-Acyl-sn-glycero-3-phosphoglycerol tetradecanoyl → H+ + Glycerophosphoglycerol + Myristic acid  (cytosol)

381. Lysophospholipase L1 (2-acylglycerophosphoglycerol, n-C14:1) (periplasm) (rxn08812), EC 3.1.1.5
   H2O + 1-Acyl-sn-glycero-3-phosphoglycerol tetradec-7-enoyl → H+ + Glycerophosphoglycerol + tetradecenoate  (cytosol)

382. Lysophospholipase L1 (2-acylglycerophosphoglycerol, n-C16:0) (periplasm) (rxn08813), EC 3.1.1.5
   H2O + 1-Acyl-sn-glycero-3-phosphoglycerol hexadecanoyl → H+ + Palmitate + Glycerophosphoglycerol  (cytosol)

383. Lysophospholipase L1 (2-acylglycerophosphoglycerol, n-C16:1) (periplasm) (rxn08814), EC 3.1.1.5
   H2O + 1-Acyl-sn-glycero-3-phosphoglycerol hexadec-9-enoyl → H+ + Glycerophosphoglycerol + hexadecenoate  (cytosol)

384. Lysophospholipase L1 (2-acylglycerophosphoglycerol, n-C18:0) (periplasm) (rxn08815), EC 3.1.1.5
   H2O + 1-Acyl-sn-glycero-3-phosphoglycerol octadecanoyl → H+ + ocdca + Glycerophosphoglycerol  (cytosol)

385. Lysophospholipase L1 (2-acylglycerophosphoglycerol, n-C18:1) (periplasm) (rxn08816), EC 3.1.1.5
   H2O + 1-Acyl-sn-glycero-3-phosphoglycerol octadec-11-enoyl → H+ + Glycerophosphoglycerol + octadecenoate  (cytosol)

386. Lysophospholipase L2 (2-acylglycerophosphotidate, n-C12:0) (rxn08817), EC 3.1.1.5
   H2O + 2-dodecanoyl-sn-glycerol 3-phosphate → H+ + Glycerol-3-phosphate + ddca  (cytosol)

387. Lysophospholipase L2 (2-acylglycerophosphotidate, n-C14:0) (rxn08818), EC 3.1.1.5
   H2O + 2-tetradecanoyl-sn-glycerol 3-phosphate → H+ + Glycerol-3-phosphate + Myristic acid  (cytosol)

388. Lysophospholipase L2 (2-acylglycerophosphotidate, n-C14:1) (rxn08819), EC 3.1.1.5
   H2O + 2-tetradec-7-enoyl-sn-glycerol 3-phosphate → H+ + Glycerol-3-phosphate + tetradecenoate  (cytosol)

389. Lysophospholipase L2 (2-acylglycerophosphotidate, n-C16:0) (rxn08820), EC 3.1.1.5
   H2O + 2-hexadecanoyl-sn-glycerol 3-phosphate → H+ + Glycerol-3-phosphate + Palmitate  (cytosol)

390. Lysophospholipase L2 (2-acylglycerophosphotidate, n-C16:1) (rxn08821), EC 3.1.1.5
   H2O + 2-hexadec-9-enoyl-sn-glycerol 3-phosphate → H+ + Glycerol-3-phosphate + hexadecenoate  (cytosol)

391. Lysophospholipase L2 (2-acylglycerophosphotidate, n-C18:0) (rxn08822), EC 3.1.1.5
   H2O + 2-octadecanoyl-sn-glycerol 3-phosphate → H+ + Glycerol-3-phosphate + ocdca  (cytosol)

392. Lysophospholipase L2 (2-acylglycerophosphotidate, n-C18:1) (rxn08823), EC 3.1.1.5
   H2O + 2-octadec-11-enoyl-sn-glycerol 3-phosphate → H+ + Glycerol-3-phosphate + octadecenoate  (cytosol)

393. Lysophospholipase L2 (2-acylglycerophosphoethanolamine, n-C12:0) (rxn08838), EC 3.1.1.5
   H2O + 2-Acyl-sn-glycero-3-phosphoethanolamine dodecanoyl → H+ + Glycerophosphoethanolamine + ddca  (cytosol)

394. Lysophospholipase L2 (2-acylglycerophosphoethanolamine, n-C14:0) (rxn08839), EC 3.1.1.5
   H2O + 2-Acyl-sn-glycero-3-phosphoethanolamine tetradecanoyl → H+ + Glycerophosphoethanolamine + Myristic acid  (cytosol)

395. Lysophospholipase L2 (2-acylglycerophosphoethanolamine, n-C14:1) (rxn08840), EC 3.1.1.5
   H2O + 2-Acyl-sn-glycero-3-phosphoethanolamine tetradec-7-enoyl → H+ + Glycerophosphoethanolamine + tetradecenoate  (cytosol)

396. Lysophospholipase L2 (2-acylglycerophosphoethanolamine, n-C16:0) (rxn08841), EC 3.1.1.5
   H2O + 2-Acyl-sn-glycero-3-phosphoethanolamine (n-C16:0) → H+ + Palmitate + Glycerophosphoethanolamine  (cytosol)

397. Lysophospholipase L2 (2-acylglycerophosphoethanolamine, n-C16:1) (rxn08842), EC 3.1.1.5
   H2O + 2-Acyl-sn-glycero-3-phosphoethanolamine hexadec-9-enoyl → H+ + Glycerophosphoethanolamine + hexadecenoate  (cytosol)

398. Lysophospholipase L2 (2-acylglycerophosphoethanolamine, n-C18:0) (rxn08843), EC 3.1.1.5
   H2O + 2-Acyl-sn-glycero-3-phosphoethanolamine (n-C18:0) → H+ + Glycerophosphoethanolamine + ocdca  (cytosol)

399. Lysophospholipase L2 (2-acylglycerophosphoethanolamine, n-C18:1) (rxn08844), EC 3.1.1.5
   H2O + 2-Acyl-sn-glycero-3-phosphoethanolamine octadec-11-enoyl → H+ + Glycerophosphoethanolamine + octadecenoate  (cytosol)

400. Lysophospholipase L2 (2-acylglycerophosphoglycerol, n-C12:0) (rxn08845), EC 3.1.1.5
   H2O + 2-Acyl-sn-glycero-3-phosphoglycerol dodecanoyl → H+ + ddca + Glycerophosphoglycerol  (cytosol)

401. Lysophospholipase L2 (2-acylglycerophosphoglycerol, n-C14:0) (rxn08846), EC 3.1.1.5
   H2O + 2-Acyl-sn-glycero-3-phosphoglycerol tetradecanoyl → H+ + Glycerophosphoglycerol + Myristic acid  (cytosol)

402. Lysophospholipase L2 (2-acylglycerophosphoglycerol, n-C14:1) (rxn08847), EC 3.1.1.5
   H2O + 2-Acyl-sn-glycero-3-phosphoglycerol tetradec-7-enoyl → H+ + Glycerophosphoglycerol + tetradecenoate  (cytosol)

403. Lysophospholipase L2 (2-acylglycerophosphoglycerol, n-C16:0) (rxn08848), EC 3.1.1.5
   H2O + 2-Acyl-sn-glycero-3-phosphoglycerol hexadecanoyl → H+ + Palmitate + Glycerophosphoglycerol  (cytosol)

404. Lysophospholipase L2 (2-acylglycerophosphoglycerol, n-C16:1) (rxn08849), EC 3.1.1.5
   H2O + 2-Acyl-sn-glycero-3-phosphoglycerol hexadec-9-enoyl → H+ + Glycerophosphoglycerol + hexadecenoate  (cytosol)

405. Lysophospholipase L2 (2-acylglycerophosphoglycerol, n-C18:0) (rxn08850), EC 3.1.1.5
   H2O + 2-Acyl-sn-glycero-3-phosphoglycerol octadecanoyl → H+ + ocdca + Glycerophosphoglycerol  (cytosol)

406. Lysophospholipase L2 (2-acylglycerophosphoglycerol, n-C18:1) (rxn08851), EC 3.1.1.5
   H2O + 2-Acyl-sn-glycero-3-phosphoglycerol octadec-11-enoyl → H+ + Glycerophosphoglycerol + octadecenoate  (cytosol)

407. Lysyl-tRNA synthetase (rxn08857), EC 6.1.1.6
   ATP + L-Lysine + H+ + tRNA(Lys) → PPi + AMP + L-Lysine-tRNA (Lys)  (cytosol)

408. murein L,D-carboxypeptidase (murein5px4p) (periplasm) (rxn08926), EC 3.4.17.13
   H2O + two disacharide linked murein units, pentapeptide crosslinked tetrapeptide (A2pm->D-ala) (middle of chain) ⇌ Ala-Ala + two disacharide linked murein units, tripeptide crosslinked tetrapeptide (A2pm->D-ala) (middle of chain)  (cytosol)

409. murein L,D-carboxypeptidase (murein5p5p) (periplasm) (rxn08928), EC 3.4.17.13
   H2O + two linked disacharide pentapeptide murein units (uncrosslinked, middle of chain) ⇌ Ala-Ala + two linked disacharide pentapeptide and tripeptide murein units (uncrosslinked, middle of chain)  (cytosol)

410. murein L,D-carboxypeptidase (murein5px3p) (periplasm) (rxn08930), EC 3.4.17.13
   H2O + two disacharide linked murein units, pentapeptide corsslinked tripeptide (A2pm->A2pm) (middle of chain) ⇌ Ala-Ala + two disacharide linked murein units, tripeptide crosslinked tripeptide (A2pm->A2pm) (middle of chain)  (cytosol)

411. 5'-nucleotidase (dIMP) (rxn09010), EC 3.1.3.5
   H2O + dIMP → Phosphate + H+ + Deoxyinosine  (cytosol)

412. Nucleoside triphosphate tripolyhydrolase (rxn09016), EC 3.1.5.1
   H2O + GTP → H+ + Guanosine + Triphosphate  (cytosol)

413. polyphosphate kinase (rxn09176), EC 2.7.4.1
   ATP + Phosphate + H+ ⇌ ADP + PPi  (cytosol)

414. UDP-N-acetyl-D-glucosamine pyrophosphohydrolase (periplasm) (rxn09341), EC 3.6.1.45
   H2O + UDP-N-acetylglucosamine → UMP + N-Acetyl-D-glucosamine1-phosphate  (cytosol)

415. N-acetyl-D-glucosamine 1-phosphatase (periplasm) (rxn08038), EC 3.1.3.10
   H2O + N-Acetyl-D-glucosamine1-phosphate → Phosphate + H+ + N-Acetyl-D-glucosamine  (cytosol)

416. UDPgalactose pyrophosphohydrolase (rxn09348), EC 3.6.1.45
   H2O + UDP-galactose → UMP + D-Galactose 1-phosphate  (cytosol)

417. D-galactose 1-phosphatase (rxn08571), EC 3.1.3.10
   H2O + D-Galactose 1-phosphate → Phosphate + H+ + Galactose  (cytosol)

418. UDP-D-glucuronate pyrophosphohydrolase (periplasm) (rxn09355), EC 3.6.1.45
   H2O + UDPglucuronate → UMP + D-Glucuronate 1-phosphate  (cytosol)

419. L-sorbitol dehydrogenase (L-sorbose-producing) (rxn09395), EC 1.1.1.14
   NADH + H+ + L-Sorbose → NAD + D-Gulitol  (cytosol)

420. 1,4-alpha-glucan branching enzyme (rxn09399), EC 2.4.1.18
   Amylose ⇌ Glycogen  (cytosol)

421. cpd00155 phosphorylase (rxn05740), EC 2.4.1.1
   Phosphate + H+ + Glycogen ⇌ Glucose-1-phosphate + glycogen(n-1)  (cytosol)

422. glycogen phosphorylase (rxn10363), EC 2.4.1.1
   Phosphate + H+ + branching glycogen ⇌ Glucose-1-phosphate + glycogen(n-1)branch  (cytosol)

423. glycogen synthase (ADPGlc) (rxn08615), EC 2.4.1.21
   ADPglucose + glycogen(n-1) ⇌ ADP + Glycogen  (cytosol)

424. 1,4-alpha-glucan branching enzyme (glycogen -> bglycogen) (rxn08605), EC 2.4.1.18
   Glycogen ⇌ branching glycogen  (cytosol)

425. glycogen synthase (UDPGlc) (rxn09398), EC 2.4.1.11
   UDP-glucose + glycogen(n-1) ⇌ UDP + Glycogen  (cytosol)

426. fatty-acid--CoA ligase (n-C26:0), peroxisomal (rxn09445), EC 6.2.1.3
   ATP + CoA + H+ + hexacosanoate → PPi + AMP + Hexacosanoyl-CoA  (cytosol)

427. fatty-acid--CoA ligase (n-C24:0), peroxisomal (rxn09446), EC 6.2.1.3
   ATP + CoA + H+ + tetracosanoate → PPi + AMP + Lignoceroyl-CoA  (cytosol)

428. fatty-acyl-ACP hydrolase (rxn09454), EC 3.1.2.14
   H2O + Octadecynoyl-ACP → H+ + ACP + octadecynoate  (cytosol)

429. fatty-acid--CoA ligase (octadecynoate) (rxn09447), EC 6.2.1.3
   ATP + CoA + H+ + octadecynoate → PPi + AMP + Octadecynoyl-CoA  (cytosol)

430. 3-hydroxyacyl-CoA dehydratase (3-hydroxyhexacosyl-CoA), peroxisomal (rxn09473), EC 4.2.1.17
   H2O + trans-Hexacos-2-enoyl-CoA ⇌ (S)-3-Hydroxyhexacosyl-CoA  (cytosol)

431. 4-amino-5-hydroxymethyl-2-methylpyrimidine synthetase (rxn09633)
   AIR → Phosphate + Glycolaldehyde + Toxopyrimidine  (cytosol)

432. cytosine 5-methyltransferase (rxn09888), EC 2.1.1.37
   S-Adenosyl-L-methionine + Cytosine → S-Adenosyl-homocysteine + H+ + 5-Methylcytosine  (cytosol)

433. dihydroxy-acid dehydratase (2,3-dihydroxy-3-methylpentanoate) (rxn09889), EC 4.2.1.9
   2,3-Dihydroxy-3-methylvalerate → H2O + (R)-2-Oxo-3-methylpentanoate  (cytosol)

434. alpha-amylase (rxn09952), EC 3.2.1.1
   Starch ⇌ Dextrin  (cytosol)

435. alpha-N-arabinofuranosidase (rxn09988), EC 3.2.1.55
   2 H2O + Arabinan ⇌ 3 L-Arabinose  (cytosol)

436. xylan 1,4-beta-xylosidase (rxn09995), EC 3.2.1.37
   H2O + 1,4-beta-D-Xylan ⇌ Xylose  (cytosol)

437. b-ketoacyl synthetase (Anteiso-C17:1) (rxn10026), EC 2.3.1.41
   11 NADPH + 16 H+ + 6 Malonyl-CoA + 2-Methylbutyryl-CoA ⇌ 5 H2O + 11 NADP + 7 CoA + 6 CO2 + Fatty acid (Anteiso-C17:1)  (cytosol)

438. fatty-acid--CoA ligase (anteiso-C17:1) (rxn10020), EC 6.2.1.3
   ATP + CoA + Fatty acid (Anteiso-C17:1) → PPi + AMP + Anteiso-C17:1 CoA  (cytosol)

439. b-ketoacyl synthetase (Iso-C16:1) (rxn10034), EC 2.3.1.41
   11 NADPH + 16 H+ + 6 Malonyl-CoA + Isobutyryl-CoA ⇌ 5 H2O + 11 NADP + 7 CoA + 6 CO2 + Fatty acid (Iso-C16:1)  (cytosol)

440. fatty-acid--CoA ligase (Iso-C16:1) (rxn10019), EC 6.2.1.3
   ATP + CoA + Fatty acid (Iso-C16:1) → PPi + AMP + Iso-C16:1 CoA  (cytosol)

441. b-ketoacyl synthetase (Iso-C17:1) (rxn10038), EC 2.3.1.41
   11 NADPH + 16 H+ + 6 Malonyl-CoA + Isovaleryl-CoA ⇌ 5 H2O + 11 NADP + 7 CoA + 6 CO2 + Fatty acid (Iso-C17:1)  (cytosol)

442. fatty-acid--CoA ligase (Iso-C17:1) (rxn10021), EC 6.2.1.3
   ATP + CoA + Fatty acid (Iso-C17:1) → PPi + AMP + Iso-C17:1 CoA  (cytosol)

443. dCMP deaminase (CMP) (rxn10054), EC 3.5.4.12
   H2O + CMP + H+ → NH3 + UMP  (cytosol)

444. NAD kinase (GTP) (rxn10056), EC 2.7.1.23
   NAD + GTP → NADP + GDP  (cytosol)

445. NAD kinase (dGTP) (rxn10058), EC 2.7.1.23
   NAD + dGTP → NADP + dGDP  (cytosol)

446. NAD kinase (dTTP) (rxn10060), EC 2.7.1.23
   NAD + TTP → NADP + dTDP  (cytosol)

447. cob(I)alamin adenosyltransferase (rxn10091), EC 2.5.1.17
   H2O + ATP + Cbl ⇌ Phosphate + PPi + Calomide  (cytosol)

448. CDP-glycerol:poly(glycerophosphate) glycerophosphotransferase (rxn10192), EC 2.7.8.12
   45 CDPglycerol + N-Acetyl-beta-D-mannosaminyl-1,4-N-acetyl-D- glucosaminyldiphosphoundecaprenol → 45 CMP + Prenol-45n teichoic acid  (cytosol)

449. Poly(glycerol-phosphate) alpha-glucosyltransferase (rxn10193), EC 2.4.1.52
   45 UDP-glucose + Prenol-45n teichoic acid → 45 UDP + Prenol-45n teichoic acid-glucose substituted  (cytosol)

450. isoheptadecanoyl-phosphatidylserine decarboxylase (rxn10232), EC 4.1.1.65
   CO2 + Diisoheptadecanoylphosphatidylethanolamine → 2 H+ + Diisoheptadecanoylphosphatidylserine  (cytosol)

451. anteisoheptadecanoyl-phosphatidylserine decarboxylase (rxn10233), EC 4.1.1.65
   CO2 + Dianteisoheptadecanoylphosphatidylethanolamine → 2 H+ + Dianteisoheptadecanoylphosphatidylserine  (cytosol)

452. isotetradecanoyl-phosphatidylserine decarboxylase (rxn10234), EC 4.1.1.65
   CO2 + Diisotetradecanoylphosphatidylethanolamine → 2 H+ + Diisotetradecanoylphosphatidylserine  (cytosol)

453. isopentadecanoyl-phosphatidylserine decarboxylase (rxn10235), EC 4.1.1.65
   CO2 + Diisopentadecanoylphosphatidylethanolamine → 2 H+ + Diisopentadecanoylphosphatidylserine  (cytosol)

454. anteisopentadecanoyl-phosphatidylserine decarboxylase (rxn10236), EC 4.1.1.65
   CO2 + Dianteisopentadecanoylphosphatidylethanolamine → 2 H+ + Dianteisopentadecanoylphosphatidylserine  (cytosol)

455. isohexadecanoyl-phosphatidylserine decarboxylase (rxn10237), EC 4.1.1.65
   CO2 + Diisohexadecanoylphosphatidylethanolamine → 2 H+ + Diisohexadecanoylphosphatidylserine  (cytosol)

456. isoheptadecanoyl-Diacylglycerol kinase (rxn10253), EC 2.7.1.107
   ATP + 1,2-Diisoheptadecanoyl-sn-glycerol → ADP + 1,2-diisoheptadecanoyl-sn-glycerol 3-phosphate  (cytosol)

457. anteisoheptadecanoyl-Diacylglycerol kinase (rxn10254), EC 2.7.1.107
   ATP + 1,2-Dianteisoheptadecanoyl-sn-glycerol → ADP + 1,2-dianteisoheptadecanoyl-sn-glycerol 3-phosphate  (cytosol)

458. isotetradecanoyl-Diacylglycerol kinase (rxn10255), EC 2.7.1.107
   ATP + 1,2-Diisotetradecanoyl-sn-glycerol → ADP + 1,2-diisotetradecanoyl-sn-glycerol 3-phosphate  (cytosol)

459. isopentadecanoyl-Diacylglycerol kinase (rxn10256), EC 2.7.1.107
   ATP + 1,2-Diisopentadecanoyl-sn-glycerol → ADP + 1,2-diisopentadecanoyl-sn-glycerol 3-phosphate  (cytosol)

460. anteisopentadecanoyl-Diacylglycerol kinase (rxn10257), EC 2.7.1.107
   ATP + 1,2-Dianteisopentadecanoyl-sn-glycerol → ADP + 1,2-dianteisopentadecanoyl-sn-glycerol 3-phosphate  (cytosol)

461. isohexadecanoyl-Diacylglycerol kinase (rxn10258), EC 2.7.1.107
   ATP + 1,2-Diisohexadecanoyl-sn-glycerol → ADP + 1,2-diisohexadecanoyl-sn-glycerol 3-phosphate  (cytosol)

462. palmitoyl-lipoteichoic acid synthesis (n=24), linked, unsubstituted (rxn10289), EC 2.7.8.12
   24 CDPglycerol + Diglucosyl-1,2 dipalmitoylglycerol → 24 CMP + Palmitoyllipoteichoic acid (n=24), linked, unsubstituted  (cytosol)

463. palmitoyl-lipoteichoic acid synthesis (n=24), linked, glucose substituted (rxn10298), EC 2.4.1.52
   24 UDP-glucose + Palmitoyllipoteichoic acid (n=24), linked, unsubstituted → 24 UDP + Palmitoyllipoteichoic acid (n=24), linked, glucose substituted  (cytosol)

464. myristoyl-lipoteichoic acid synthesis (n=24), linked, unsubstituted (rxn10290), EC 2.7.8.12
   24 CDPglycerol + Diglucosyl-1,2 dimyristoylglycerol → 24 CMP + Myristoyllipoteichoic acid (n=24), linked, unsubstituted  (cytosol)

465. myristoyl-lipoteichoic acid synthesis (n=24), linked, glucose substituted (rxn10299), EC 2.4.1.52
   24 UDP-glucose + Myristoyllipoteichoic acid (n=24), linked, unsubstituted → 24 UDP + Myristoyllipoteichoic acid (n=24), linked, glucose substituted  (cytosol)

466. stearoyl-lipoteichoic acid synthesis (n=24), linked, unsubstituted (rxn10291), EC 2.7.8.12
   24 CDPglycerol + Diglucosyl-1,2 distearoylglycerol → 24 CMP + Stearoyllipoteichoic acid (n=24), linked, unsubstituted  (cytosol)

467. stearoyl-lipoteichoic acid synthesis (n=24), linked, glucose substituted (rxn10300), EC 2.4.1.52
   24 UDP-glucose + Stearoyllipoteichoic acid (n=24), linked, unsubstituted → 24 UDP + Stearoyllipoteichoic acid (n=24), linked, glucose substituted  (cytosol)

468. isoheptadecanoyl-lipoteichoic acid synthesis (n=24), linked, unsubstituted (rxn10292), EC 2.7.8.12
   24 CDPglycerol + Diglucosyl-1,2 diisoheptadecanoylglycerol → 24 CMP + Isoheptadecanoyllipoteichoic acid (n=24), linked, unsubstituted  (cytosol)

469. isoheptadecanoyl-lipoteichoic acid synthesis (n=24), linked, glucose substituted (rxn10301), EC 2.4.1.52
   24 UDP-glucose + Isoheptadecanoyllipoteichoic acid (n=24), linked, unsubstituted → 24 UDP + Isoheptadecanoyllipoteichoic acid (n=24), linked, glucose substituted  (cytosol)

470. anteisoheptadecanoyl-lipoteichoic acid synthesis (n=24), linked, unsubstituted (rxn10293), EC 2.7.8.12
   24 CDPglycerol + Diglucosyl-1,2 dianteisoheptadecanoylglycerol → 24 CMP + Anteisoheptadecanoyllipoteichoic acid (n=24), linked, unsubstituted  (cytosol)

471. anteisoheptadecanoyl-lipoteichoic acid synthesis (n=24), linked, glucose substituted (rxn10302), EC 2.4.1.52
   24 UDP-glucose + Anteisoheptadecanoyllipoteichoic acid (n=24), linked, unsubstituted → 24 UDP + Anteisoheptadecanoyllipoteichoic acid (n=24), linked, glucose substituted  (cytosol)

472. isotetradecanoyl-lipoteichoic acid synthesis (n=24), linked, unsubstituted (rxn10294), EC 2.7.8.12
   24 CDPglycerol + Diglucosyl-1,2 diisotetradecanoylglycerol → 24 CMP + Isotetradecanoyllipoteichoic acid (n=24), linked, unsubstituted  (cytosol)

473. isotetradecanoyl-lipoteichoic acid synthesis (n=24), linked, glucose substituted (rxn10303), EC 2.4.1.52
   24 UDP-glucose + Isotetradecanoyllipoteichoic acid (n=24), linked, unsubstituted → 24 UDP + Isotetradecanoyllipoteichoic acid (n=24), linked, glucose substituted  (cytosol)

474. isopentadecanoyl-lipoteichoic acid synthesis (n=24), linked, unsubstituted (rxn10295), EC 2.7.8.12
   24 CDPglycerol + Diglucosyl-1,2 diisopentadecanoylglycerol → 24 CMP + Isopentadecanoyllipoteichoic acid (n=24), linked, unsubstituted  (cytosol)

475. isopentadecanoyl-lipoteichoic acid synthesis (n=24), linked, glucose substituted (rxn10304), EC 2.4.1.52
   24 UDP-glucose + Isopentadecanoyllipoteichoic acid (n=24), linked, unsubstituted → 24 UDP + Isopentadecanoyllipoteichoic acid (n=24), linked, glucose substituted  (cytosol)

476. anteisopentadecanoyl-lipoteichoic acid synthesis (n=24), linked, unsubstituted (rxn10296), EC 2.7.8.12
   24 CDPglycerol + Diglucosyl-1,2 dianteisopentadecanoylglycerol → 24 CMP + Anteisopentadecanoyllipoteichoic acid (n=24), linked, unsubstituted  (cytosol)

477. anteisopentadecanoyl-lipoteichoic acid synthesis (n=24), linked, glucose substituted (rxn10305), EC 2.4.1.52
   24 UDP-glucose + Anteisopentadecanoyllipoteichoic acid (n=24), linked, unsubstituted → 24 UDP + Anteisopentadecanoyllipoteichoic acid (n=24), linked, glucose substituted  (cytosol)

478. isohexadecanoyl-lipoteichoic acid synthesis (n=24), linked, unsubstituted (rxn10297), EC 2.7.8.12
   24 CDPglycerol + Diglucosyl-1,2 diisohexadecanoylglycerol → 24 CMP + Isohexadecanoyllipoteichoic acid (n=24), linked, unsubstituted  (cytosol)

479. isohexadecanoyl-lipoteichoic acid synthesis (n=24), linked, glucose substituted (rxn10306), EC 2.4.1.52
   24 UDP-glucose + Isohexadecanoyllipoteichoic acid (n=24), linked, unsubstituted → 24 UDP + Isohexadecanoyllipoteichoic acid (n=24), linked, glucose substituted  (cytosol)

480. S-Adenosyl-L-methionine:tRNA (uracil-5-)-methyltransferase (rxn11547), EC 2.1.1.35
   S-Adenosyl-L-methionine + tRNA uridine → S-Adenosyl-homocysteine + H+ + tRNA containing thymine  (cytosol)

481. S-Adenosyl-L-methionine:tRNA (guanine-N1-)-methyltransferase (rxn11548), EC 2.1.1.31
   S-Adenosyl-L-methionine + tRNA guanine → S-Adenosyl-homocysteine + H+ + tRNA containing N1-methylguanine  (cytosol)

482. S-Adenosyl-L-methionine:tRNA (guanine-N7-)-methyltransferase (rxn11550), EC 2.1.1.33
   S-Adenosyl-L-methionine + tRNA guanine → S-Adenosyl-homocysteine + tRNA containing N7-methylguanine  (cytosol)

483. S-Adenosyl-L-methionine:tRNA (guanosine-2'-O-)-methyltransferase (rxn11564), EC 2.1.1.34
   S-Adenosyl-L-methionine + tRNA guanine → S-Adenosyl-homocysteine + H+ + tRNA containing 2'-O-methylguanosine  (cytosol)

484. rxn11599, EC 3.5.2.6
   H2O + Penicillin G → H+ + Benzylpenicilloic acid  (cytosol)

485. 4-(phosphonooxy)threonine:NAD oxidoreductase (rxn11663), EC 1.1.1.262
   NAD + 4-(Phosphonooxy)-threonine ⇌ NADH + CO2 + 3-Amino-2-oxopropyl phosphate  (cytosol)

486. S-Adenosyl-L-methionine:tRNA (uracil-5-)-methyltransferase (rxn11951), EC 2.1.1.35
   S-Adenosyl-L-methionine + tRNA UpsiC → S-Adenosyl-homocysteine + H+ + tRNA TpsiC  (cytosol)

487. ferrochelatase (rxn12218)
   Fe2+ + Protoporphyrin ⇌ Heme + 2 H+  (cytosol)

488. 3-Hydroxybutyryl-CoA-hydratase (rxn13420)
   H2O + Crotonyl-CoA ⇌ 3-Hydroxybutyryl-CoA  (cytosol)

489. 3-Hydroxybutyryl-CoA-reductase (rxn13421)
   NAD + 3-Hydroxybutyryl-CoA ⇌ NADH + H+ + Acetoacetyl-CoA  (cytosol)

490. ferredoxin-NADP reductase (rxn13705), EC 1.18.1.2
   NADP + H+ + ferrodoxin (reduced form 4:2) ⇌ NADPH + ferrodoxin (oxidized form 4:2)  (cytosol)

491. proline oxidase (rxn13741), EC 1.5.1.2
   L-Proline + Ubiquinone-8 → H+ + 1-Pyrroline-5-carboxylate + Ubiquinol-8  (cytosol)

492. Spermidine dehydrogenase (rxn13906)
   4-Aminobutanal + 1,3-Propanediamine + FADH2 → H2O + FAD + Spermidine  (cytosol)

493. Peptidoglycan subunit synthesis (rxn13936)
   2 Undecaprenyl-diphospho-N-acetylmuramoyl--N-acetylglucosamine-L-ala-D-glu-meso-2-6-diaminopimeloyl-D-ala-D-ala → 2 H+ + 2 Bactoprenyl diphosphate + two linked disacharide pentapeptide murein units (uncrosslinked, middle of chain)  (cytosol)

494. ATP:N-acetyl-D-hexosamine 1-phosphotransferase (rxn14093), EC 2.7.1.162
   ATP + N-Acetyl-D-hexosamine ⇌ ADP + N-Acetyl-alpha-D-hexosamine 1-phosphate  (cytosol)

495. [enzyme]-S-sulfanylcysteine:tRNA-uridine sulfurtransferase(ATP-hydrolysing) (rxn14132), EC 2.8.1.4
   ATP + tRNA uridine + C15812 ⇌ PPi + AMP + C15811 + tRNA containing s2U  (cytosol)

496. GDP-mannose: D-fructose-6-phosphate 2-alpha-D-mannosyltransferase (rxn14357), EC 2.4.1.246
   GDP + Mannosylfructose 6-phosphate → D-fructose-6-phosphate + GDP-mannose  (cytosol)